One subsystem of Path2Models BMID000000142670, a genome-scale metabolic model of Blattabacterium sp. (Blaberus giganteus): 2 reactions and 2 genes.
The model assigns no subsystems; reactions are grouped by the KEGG pathway of their KEGG reaction, so a group may be only a fragment of its pathway. Arrows are two-way because the pipeline did not curate directions.

reaction | equation | compartment | EC | gene rule | PMID
L-Phenylalanine:2-oxoglutarate aminotransferase | 2-oxoglutarate + L-phenylalanine ⇌ keto-phenylpyruvate + L-glutamate | intracellular | 2.6.1.1, 2.6.1.24, 2.6.1.42, 2.6.1.5, 2.6.1.57, 2.6.1.58, 2.6.1.60, 2.6.1.7, 2.6.1.9 | BGIGA_201 or BGIGA_279 | -
L-phenylalanine:pyruvate aminotransferase | pyruvate + L-phenylalanine ⇌ keto-phenylpyruvate + L-alanine zwitterion | intracellular | 2.6.1.58 | BGIGA_201 or BGIGA_279 | -

Subsystem: Tropane, piperidine and pyridine alkaloid biosynthesis